C_perfringens_C36 (behzadk/ParaGEM): Anaplerotic Reactions
Organism: an organism or community that the file does not name
4 reactions and 2 genes.
The model file names no subsystems; reactions are grouped by the subsystem or pathway that their identifiers have in BiGG, VMH, KEGG or MetaCyc, so a group may be only a fragment of its pathway.

1. Isocitrate lyase, EC 4.1.3.1
   Isocitrate → Glyoxylate + Succinate  (cytosol)

2. Inorganic diphosphatase, EC 3.6.1.1
   H2O + Diphosphate → H+ + 2 Phosphate  (cytosol)
   Genes: DSM11782_00095 or DSM11782_00376

3. Inorganic triphosphatase, EC 3.6.1.25
   H2O + Inorganic triphosphate → H+ + Phosphate + Diphosphate  (cytosol)
   Genes: DSM11782_00376

4. Phosphoenolpyruvate carboxylase, EC 4.1.1.31
   CO2 + H2O + Phosphoenolpyruvate → H+ + Oxaloacetate + Phosphate  (cytosol)